Nostoc-punctiforme (paromita98/RECONSTRUCTION-OF-GENOME-SCALE-METABOLIC-MODEL): L-phenylalanine degradation II (anaerobic)
Organism: Nostoc punctiforme
6 reactions and 4 genes.

1. L-Tryptophan:2-oxoglutarate aminotransferase (rxn00483_c0), EC 2.6.1.1, 2.6.1.57, 2.6.1.27
   2-Oxoglutarate + L-Tryptophan ⇌ L-Glutamate + Indolepyruvate  (cytosol)
   Genes: NC_010628_1_241149_239992
   KEGG R00684; MetaNetX MNXR104947

2. L-Phenylalanine:2-oxoglutarate aminotransferase (rxn00493_c0), EC 2.6.1.1, 2.6.1.57, 2.6.1.27
   2-Oxoglutarate + L-Phenylalanine ⇌ L-Glutamate + Phenylpyruvate  (cytosol)
   Genes: NC_010628_1_241149_239992 or NC_010628_1_4978524_4977415
   MetaNetX MNXR102631

3. 5-Hydroxy-L-tryptophan:2-oxoglutarate aminotransferase (rxn01947_c0), EC 2.6.1.1, 2.6.1.57, 2.6.1.27
   2-Oxoglutarate + 5-Hydroxy-L-tryptophan ⇌ L-Glutamate + 5-Hydroxyindolepyruvate  (cytosol)
   Genes: NC_010628_1_241149_239992
   MetaNetX MNXR107675

4. phenylpyruvate carboxy-lyase (phenylacetaldehyde-forming) (rxn01003_c0), EC 4.1.1.43
   H+ + Phenylpyruvate → CO2 + alpha-Tolualdehyde  (cytosol)
   MetaNetX MNXR103152

5. Phenylacetaldehyde:NAD+ oxidoreductase (rxn01840_c0), EC 1.2.1.39
   H2O + NAD + alpha-Tolualdehyde ⇌ H+ + NADH + PACT  (cytosol)
   Genes: NC_010628_1_1438397_1439881 or NC_010628_1_6551287_6552795
   KEGG R02536; MetaNetX MNXR95743

6. 3-(indol-3-yl)pyruvate carboxy-lyase [(2-indol-3-yl)acetaldehyde-forming] (rxn01450_c0), EC 4.1.1.74
   H+ + Indolepyruvate → CO2 + Indoleacetaldehyde  (cytosol)
   KEGG R01974; MetaNetX MNXR100837

Genes: NC_010628_1_241149_239992, NC_010628_1_4978524_4977415, NC_010628_1_1438397_1439881, NC_010628_1_6551287_6552795